Cardiolipin Biosynthesis CL(10:0/12:0/18:2(9Z,11Z)/i-20:0) (SMP0598449)

Organism: Rattus norvegicus
Category: Metabolite Pathway / Metabolic
Propagated by homology from SMP0176615

Summary:
Cardiolipin (CL) is an important component of the inner mitochondrial membrane where it constitutes about 20% of the total lipid composition. It is essential for the optimal function of numerous enzymes that are involved in mitochondrial energy metabolism (Wikipedia). Cardiolipin biosynthesis occurs mainly in the mitochondria, but there also exists an alternative synthesis route for CDP-diacylglycerol that takes place in the endoplasmic reticulum. This second route may supplement this pathway. All membrane-localized enzymes are coloured dark green in the image. First, dihydroxyacetone phosphate (or glycerone phosphate) from glycolysis is used by the cytosolic enzyme glycerol-3-phosphate dehydrogenase [NAD(+)] to synthesize sn-glycerol 3-phosphate. Second, the mitochondrial outer membrane enzyme glycerol-3-phosphate acyltransferase esterifies an acyl-group to the sn-1 position of sn-glycerol 3-phosphate to form 1-acyl-sn-glycerol 3-phosphate (lysophosphatidic acid or LPA). Third, the enzyme 1-acyl-sn-glycerol-3-phosphate acyltransferase converts LPA into phosphatidic acid (PA or 1,2-diacyl-sn-glycerol 3-phosphate) by esterifying an acyl-group to the sn-2 position of the glycerol backbone. PA is then transferred to the inner mitochondrial membrane to continue cardiolipin synthesis. Fourth, magnesium-dependent phosphatidate cytidylyltransferase catalyzes the conversion of PA into CDP-diacylglycerol. Fifth, CDP-diacylglycerol--glycerol-3-phosphate 3-phosphatidyltransferase synthesizes phosphatidylglycerophosphate (PGP). Sixth, phosphatidylglycerophosphatase and protein-tyrosine phosphatase dephosphorylates PGP to form phosphatidylglycerol (PG). Last, cardiolipin synthase catalyzes the synthesis of cardiolipin by transferring a phosphatidyl group from a second CDP-diacylglycerol to PG. It requires a divalent metal cation cofactor.

References:
PMID 15057822, PMID 22673903, PMID 15489334, PMID 15632090